One subsystem of AGORA2 Clostridium botulinum A str ATCC 19397, a genome-scale metabolic model of Clostridium botulinum A str ATCC 19397, version 2.01: 18 reactions and 8 genes.

- L-alanyl-L-aspartate + H2O <=> L-alanine + L-aspartate in the cytosol. Hydrolysis of L-alanyl-L-aspartate (EC 3.4.11.23), encoded by ((g.1488.peg.2956 or g.1488.peg.2213)) or ((g.1488.peg.540 or g.1488.peg.2479)) or ((g.1488.peg.1257 or g.1488.peg.572 or g.1488.peg.1035)) or ((g.1488.peg.2028)).
- L-alanyl-L-glutamine + H2O <=> L-alanine + L-glutamine in the cytosol. Hydrolysis of L-alanyl-L-glutamine (EC 3.4.11.23), encoded by ((g.1488.peg.2213 or g.1488.peg.2956)) or ((g.1488.peg.2479 or g.1488.peg.540)) or ((g.1488.peg.1035 or g.1488.peg.572 or g.1488.peg.1257)) or ((g.1488.peg.2028)).
- L-alanyl-L-glutamate + H2O <=> L-alanine + L-glutamate in the cytosol. Hydrolysis of L-alanyl-L-glutamate (EC 3.4.11.23), encoded by ((g.1488.peg.2213 or g.1488.peg.2956)) or ((g.1488.peg.540 or g.1488.peg.2479)) or ((g.1488.peg.572 or g.1488.peg.1257 or g.1488.peg.1035)) or ((g.1488.peg.2028)).
- L-alanylglycine + H2O <=> L-alanine + Glycine in the cytosol. Hydrolysis of L-alanylglycine (EC 3.4.11.23), encoded by ((g.1488.peg.2213 or g.1488.peg.2956)) or ((g.1488.peg.2479 or g.1488.peg.540)) or ((g.1488.peg.1035 or g.1488.peg.572 or g.1488.peg.1257)) or ((g.1488.peg.2028)).
- L-alanyl-L-histidine + H2O <=> L-alanine + L-histidine in the cytosol. Hydrolysis of L-alanyl-L-histidine (EC 3.4.11.23), encoded by ((g.1488.peg.2213 or g.1488.peg.2956)) or ((g.1488.peg.2479 or g.1488.peg.540)) or ((g.1488.peg.1035 or g.1488.peg.1257 or g.1488.peg.572)) or ((g.1488.peg.2028)).
- L-alanyl-L-leucine + H2O <=> L-alanine + L-leucine in the cytosol. Hydrolysis of L-alanyl-L-leucine (EC 3.4.11.23), encoded by ((g.1488.peg.2956 or g.1488.peg.2213)) or ((g.1488.peg.540 or g.1488.peg.2479)) or ((g.1488.peg.1035 or g.1488.peg.1257 or g.1488.peg.572)) or ((g.1488.peg.2028)).
- L-alanyl-L-threonine + H2O <=> L-alanine + L-threonine in the cytosol. Hydrolysis of L-alanyl-L-threonine (EC 3.4.11.23), encoded by ((g.1488.peg.2956 or g.1488.peg.2213)) or ((g.1488.peg.2479 or g.1488.peg.540)) or ((g.1488.peg.572 or g.1488.peg.1257 or g.1488.peg.1035)) or ((g.1488.peg.2028)).
- H2O + L-methionyl-L-alanine <=> L-alanine + L-methionine in the cytosol. Hydrolysis of L-methionyl-L-alanine (EC 3.4.11.23), encoded by ((g.1488.peg.2213 or g.1488.peg.2956)) or ((g.1488.peg.540 or g.1488.peg.2479)) or ((g.1488.peg.1035 or g.1488.peg.572 or g.1488.peg.1257)) or ((g.1488.peg.2028)).
- Glycyl-L-methionine + H2O <=> Glycine + L-methionine in the cytosol. Hydrolysis of Glycyl-L-methionine (EC 3.4.11.23), encoded by ((g.1488.peg.2956 or g.1488.peg.2213)) or ((g.1488.peg.2479 or g.1488.peg.540)) or ((g.1488.peg.1257 or g.1488.peg.572 or g.1488.peg.1035)) or ((g.1488.peg.2028)).
- Glycyl-L-asparagine + H2O <=> L-asparagine + Glycine in the cytosol. Hydrolysis of Glycyl-L-asparagine (EC 3.4.11.23), encoded by ((g.1488.peg.2213 or g.1488.peg.2956)) or ((g.1488.peg.2479 or g.1488.peg.540)) or ((g.1488.peg.572 or g.1488.peg.1257 or g.1488.peg.1035)) or ((g.1488.peg.2028)).
- Glycyl-L-aspartate + H2O <=> L-aspartate + Glycine in the cytosol. Hydrolysis of Glycyl-L-aspartate (EC 3.4.11.23), encoded by ((g.1488.peg.2213 or g.1488.peg.2956)) or ((g.1488.peg.540 or g.1488.peg.2479)) or ((g.1488.peg.1035 or g.1488.peg.1257 or g.1488.peg.572)) or ((g.1488.peg.2028)).
- Glycyl-L-glutamine + H2O <=> L-glutamine + Glycine in the cytosol. Hydrolysis of Glycyl-L-glutamine (EC 3.4.11.23), encoded by ((g.1488.peg.2213 or g.1488.peg.2956)) or ((g.1488.peg.2479 or g.1488.peg.540)) or ((g.1488.peg.1257 or g.1488.peg.572 or g.1488.peg.1035)) or ((g.1488.peg.2028)).
- Glycyl-L-glutamate + H2O <=> L-glutamate + Glycine in the cytosol. Hydrolysis of Glycyl-L-glutamate (EC 3.4.11.23), encoded by ((g.1488.peg.2956 or g.1488.peg.2213)) or ((g.1488.peg.540 or g.1488.peg.2479)) or ((g.1488.peg.1035 or g.1488.peg.1257 or g.1488.peg.572)) or ((g.1488.peg.2028)).
- Glycylleucine + H2O <=> Glycine + L-leucine in the cytosol. Hydrolysis of Glycylleucine (EC 3.4.11.2), encoded by ((g.1488.peg.2213 or g.1488.peg.2956)) or ((g.1488.peg.2479 or g.1488.peg.540)) or ((g.1488.peg.1035 or g.1488.peg.572 or g.1488.peg.1257)) or ((g.1488.peg.2028)).
- Glycylphenylalanine + H2O <=> Glycine + L-phenylalanine in the cytosol. Hydrolysis of Glycylphenylalanine (EC 3.4.11.2), encoded by ((g.1488.peg.2956 or g.1488.peg.2213)) or ((g.1488.peg.540 or g.1488.peg.2479)) or ((g.1488.peg.1257 or g.1488.peg.572 or g.1488.peg.1035)) or ((g.1488.peg.2028)).
- Glycylproline + H2O <=> Glycine + L-proline in the cytosol. Hydrolysis of Prolylglycine (EC 3.4.13.18), encoded by ((g.1488.peg.2956 or g.1488.peg.2213)) or ((g.1488.peg.540 or g.1488.peg.2479)) or ((g.1488.peg.1257 or g.1488.peg.572 or g.1488.peg.1035)) or ((g.1488.peg.2028)).
- Glycyl-L-tyrosine + H2O <=> Glycine + L-tyrosine in the cytosol. Hydrolysis of Glycyl-L-tyrosine (EC 3.4.11.23), encoded by ((g.1488.peg.2956 or g.1488.peg.2213)) or ((g.1488.peg.2479 or g.1488.peg.540)) or ((g.1488.peg.1257 or g.1488.peg.572 or g.1488.peg.1035)) or ((g.1488.peg.2028)).
- Gly-Cys + H2O => L-cysteine + Glycine in the cytosol. Gly-Cys aminopeptidase, encoded by ((g.1488.peg.2956 or g.1488.peg.2213)) or ((g.1488.peg.540 or g.1488.peg.2479)) or ((g.1488.peg.1035 or g.1488.peg.572 or g.1488.peg.1257)) or ((g.1488.peg.2028)).

Subsystem: Peptide metabolism